# Cardiolipin Biosynthesis CL(i-14:0/a-15:0/i-12:0/i-18:0) (SMP0061276, PW062227)

Organism: Homo sapiens
Category: Disease

## Summary
Cardiolipin (CL) is an important component of the inner mitochondrial membrane where it constitutes about 20% of the total lipid composition. It is essential for the optimal function of numerous enzymes that are involved in mitochondrial energy metabolism. (Wikipedia) Cardiolipin biosynthesis occurs mainly in the mitochondria, but there also exists an alternative synthesis route for CDP-diacylglycerol that takes place in the endoplasmic reticulum. This second route may supplement this pathway. All membrane-localized enzymes are coloured dark green in the image. First, dihydroxyacetone phosphate (or glycerone phosphate) from glycolysis is used by the cytosolic enzyme glycerol-3-phosphate dehydrogenase [NAD(+)] to synthesize sn-glycerol 3-phosphate. Second, the mitochondrial outer membrane enzyme glycerol-3-phosphate acyltransferase esterifies an acyl-group to the sn-1 position of sn-glycerol 3-phosphate to form 1-acyl-sn-glycerol 3-phosphate (lysophosphatidic acid or LPA). Third, the enzyme 1-acyl-sn-glycerol-3-phosphate acyltransferase converts LPA into phosphatidic acid (PA or 1,2-diacyl-sn-glycerol 3-phosphate) by esterifying an acyl-group to the sn-2 position of the glycerol backbone. PA is then transferred to the inner mitochondrial membrane to continue cardiolipin synthesis. Fourth, magnesium-dependent phosphatidate cytidylyltransferase catalyzes the conversion of PA into CDP-diacylglycerol. Fifth, CDP-diacylglycerol--glycerol-3-phosphate 3-phosphatidyltransferase synthesizes phosphatidylglycerophosphate (PGP). Sixth, phosphatidylglycerophosphatase and protein-tyrosine phosphatase dephosphorylates PGP to form phosphatidylglycerol (PG). Last, cardiolipin synthase catalyzes the synthesis of cardiolipin by transferring a phosphatidyl group from a second CDP-diacylglycerol to PG. It requires a divalent metal cation cofactor. Newly synthesized cardiolipins undergo remodeling, a process carried out by the enzyme tafazzin. A mutated tafazzin gene disrupts this post-synthetic remodeling and causes Barth syndrome (BTHS), an X-linked human disease (PMID: 16973164). BTHS patients seem to lack acyl specificity and consequently, many potential cardiolipin species can exist (PMID: 16226238).

## Steps
1. NADH + Dihydroxyacetone phosphate + Hydrogen Ion => NAD + Glycerol 3-phosphate; enzyme: Glycerol-3-phosphate dehydrogenase [NAD(+)], cytoplasmic (GPD1)
2. Isotetradecanoyl-CoA + Glycerol 3-phosphate => Coenzyme A + LPA(i-14:0/0:0); enzyme: Glycerol-3-phosphate acyltransferase 1, mitochondrial (GPAM)
3. LPA(i-14:0/0:0) + Anteisopentadecanoyl-CoA => Coenzyme A + PA(i-14:0/a-15:0); enzyme: 1-acyl-sn-glycerol-3-phosphate acyltransferase epsilon (AGPAT5)
4. Cytidine triphosphate + PA(i-14:0/a-15:0) => CDP-DG(i-14:0/a-15:0) + Pyrophosphate; enzyme: Phosphatidate cytidylyltransferase 2 (CDS2); EC 2.7.7.41
5. CDP-DG(i-14:0/a-15:0) + Glycerol 3-phosphate => Cytidine monophosphate + PGP(i-14:0/a-15:0); enzyme: CDP-diacylglycerol--glycerol-3-phosphate 3-phosphatidyltransferase, mitochondrial (PGS1); EC 2.7.8.5
6. Water + PGP(i-14:0/a-15:0) => PG(i-14:0/a-15:0) + Phosphate; enzyme: Phosphatidylglycerophosphatase and protein-tyrosine phosphatase 1 (PTPMT1)
7. CDP-DG(i-12:0/i-18:0) + PG(i-14:0/a-15:0) => Cytidine monophosphate + CL(i-14:0/a-15:0/i-12:0/i-18:0); enzyme: Cardiolipin synthase (CRLS1)

## Linked pathways
Glycolysis via Dihydroxyacetone phosphate

## Proteins
Phosphatidate cytidylyltransferase 2 (CDS2, O95674); Cardiolipin synthase (CRLS1, Q9UJA2); CDP-diacylglycerol--glycerol-3-phosphate 3-phosphatidyltransferase, mitochondrial (PGS1, Q32NB8); Glycerol-3-phosphate acyltransferase 1, mitochondrial (GPAM, Q9HCL2); Glycerol-3-phosphate dehydrogenase [NAD(+)], cytoplasmic (GPD1, P21695); Phosphatidylglycerophosphatase and protein-tyrosine phosphatase 1 (PTPMT1, Q8WUK0); 1-acyl-sn-glycerol-3-phosphate acyltransferase epsilon (AGPAT5, Q9NUQ2)

## Metabolites
Anteisopentadecanoyl-CoA; CDP-DG(i-12:0/i-18:0); CDP-DG(i-14:0/a-15:0); CL(i-14:0/a-15:0/i-12:0/i-18:0); Coenzyme A; Cytidine monophosphate; Cytidine triphosphate; Dihydroxyacetone phosphate; Glycerol 3-phosphate; Hydrogen Ion; Isotetradecanoyl-CoA; LPA(i-14:0/0:0); NAD; NADH; PA(i-14:0/a-15:0); PG(i-14:0/a-15:0); PGP(i-14:0/a-15:0); Phosphate; Pyrophosphate; Water

## References
PMID 16678169, PMID 21173190, PMID 22409430, PMID 18238778, PMID 16460752, PMID 24549054, PMID 7772607, PMID 14702039, PMID 17974005